# Cardiolipin Biosynthesis CL(i-14:0/i-17:0/i-21:0/i-24:0) (PW550027)

Organism: Mus musculus
Category: Metabolic
Propagated by homology from PW477583

## Description
Cardiolipin (CL) is an important component of the inner mitochondrial membrane where it constitutes about 20% of the total lipid composition. It is essential for the optimal function of numerous enzymes that are involved in mitochondrial energy metabolism (Wikipedia). Cardiolipin biosynthesis occurs mainly in the mitochondria, but there also exists an alternative synthesis route for CDP-diacylglycerol that takes place in the endoplasmic reticulum. This second route may supplement this pathway. All membrane-localized enzymes are coloured dark green in the image. First, dihydroxyacetone phosphate (or glycerone phosphate) from glycolysis is used by the cytosolic enzyme glycerol-3-phosphate dehydrogenase [NAD(+)] to synthesize sn-glycerol 3-phosphate. Second, the mitochondrial outer membrane enzyme glycerol-3-phosphate acyltransferase esterifies an acyl-group to the sn-1 position of sn-glycerol 3-phosphate to form 1-acyl-sn-glycerol 3-phosphate (lysophosphatidic acid or LPA). Third, the enzyme 1-acyl-sn-glycerol-3-phosphate acyltransferase converts LPA into phosphatidic acid (PA or 1,2-diacyl-sn-glycerol 3-phosphate) by esterifying an acyl-group to the sn-2 position of the glycerol backbone. PA is then transferred to the inner mitochondrial membrane to continue cardiolipin synthesis. Fourth, magnesium-dependent phosphatidate cytidylyltransferase catalyzes the conversion of PA into CDP-diacylglycerol. Fifth, CDP-diacylglycerol--glycerol-3-phosphate 3-phosphatidyltransferase synthesizes phosphatidylglycerophosphate (PGP). Sixth, phosphatidylglycerophosphatase and protein-tyrosine phosphatase dephosphorylates PGP to form phosphatidylglycerol (PG). Last, cardiolipin synthase catalyzes the synthesis of cardiolipin by transferring a phosphatidyl group from a second CDP-diacylglycerol to PG. It requires a divalent metal cation cofactor.

## Proteins
Glycerol-3-phosphate dehydrogenase [NAD(+)], cytoplasmic (Gpd1, P13707); Glycerol-3-phosphate dehydrogenase [NAD(+)], cytoplasmic (Gpd1, Q5DTS5); 1-Acyl-sn-glycerol-3-phosphate acyltransferase epsilon (Agpat5, Q9D1E8); 1-acyl-sn-glycerol-3-phosphate acyltransferase epsilon (Agpat5, Q8CGN6); Phosphatidate cytidylyltransferase 2 (Cds2, Q99L43); Phosphatidate cytidylyltransferase 2 (Cds2, Q6NSU1); CDP-diacylglycerol--glycerol-3-phosphate 3-phosphatidyltransferase, mitochondrial (Pgs1, Q8BHF7); CDP-diacylglycerol--glycerol-3-phosphate 3-phosphatidyltransferase, mitochondrial (Pgs1, Q8R4R7); Phosphatidylglycerophosphatase and protein-tyrosine phosphatase 1 (Ptpmt1, Q66GT5); Phosphatidylglycerophosphatase and protein-tyrosine phosphatase 1 (Ptpmt1, Q9D622); Glycerol-3-phosphate acyltransferase; Cardiolipin synthase

## Genes in the diagram
Gpam, Crls1

## Metabolites
CDP-DG(i-14:0/i-17:0); CDP-DG(i-21:0/i-24:0); Coenzyme A; Cytidine monophosphate; Cytidine triphosphate; Dihydroxyacetone phosphate; Glycerol 3-phosphate; Hydrogen Ion; Isoheptadecanoyl-CoA; Isotetradecanoyl-CoA; LysoPA(i-14:0/0:0); NAD; NADH; PA(i-14:0/i-17:0); PG(16:0/16:0); PGP(i-14:0/i-17:0); Phosphate; Pyrophosphate; Water

## Reactions among these elements
1. Dihydroxyacetone phosphate + NADH => Glycerol 3-phosphate + NAD; enzyme: Glycerol-3-phosphate dehydrogenase [NAD(+)], cytoplasmic (Gpd1)
2. Isotetradecanoyl-CoA + Glycerol 3-phosphate => Coenzyme A + LysoPA(i-14:0/0:0); enzyme: Glycerol-3-phosphate acyltransferase
3. LysoPA(i-14:0/0:0) + Isoheptadecanoyl-CoA => PA(i-14:0/i-17:0) + Coenzyme A; enzyme: 1-Acyl-sn-glycerol-3-phosphate acyltransferase epsilon
4. Cytidine triphosphate + PA(i-14:0/i-17:0) => Pyrophosphate + CDP-DG(i-14:0/i-17:0); enzyme: Phosphatidate cytidylyltransferase 2
5. CDP-DG(i-14:0/i-17:0) + Glycerol 3-phosphate => PGP(i-14:0/i-17:0) + Cytidine monophosphate; enzyme: CDP-diacylglycerol--glycerol-3-phosphate 3-phosphatidyltransferase, mitochondrial